SRR9222281.asm1 (Gibbons-Lab/2021_microbiome_course_data): Xylan Metabolism
Organism: an organism or community that the file does not name
4 reactions and 2 genes.
The model file names no subsystems; reactions are grouped by the subsystem or pathway that their identifiers have in BiGG, VMH, KEGG or MetaCyc, so a group may be only a fragment of its pathway.

reaction | equation | compartment | EC | gene rule | PMID
Alpha-glucuronidase, de-branching xylan | H2O + Xylan (4 backbone units, 1 glcur side chain) <=> D-Glucuronate + Xylotetraose | cytosol | - | - | -
Exo-xylosidase | 3 H2O + Xylotetraose <=> 4 D-Xylose | cytosol | - | k141_1617_1 or k141_2657_5 | -
Exo-xylosidase | 2 H2O + Xylotriose <=> 3 D-Xylose | cytosol | - | k141_1617_1 or k141_2657_5 | -
Exo-xylosidase | H2O + Xylobiose <=> 2 D-Xylose | cytosol | - | k141_1617_1 or k141_2657_5 | -